Fatty acid biosynthesis in Eubacterium rectale DSM 17629
Subsystem of Path2Models BMID000000142384, a genome-scale metabolic model of Eubacterium rectale DSM 17629. It holds 43 reactions and 9 genes.
The model assigns no subsystems; reactions are grouped by the KEGG pathway of their KEGG reaction, so a group may be only a fragment of its pathway. Arrows are two-way because the pipeline did not curate directions.

reaction | equation | compartment | EC | gene rule | PMID
MNXR1835_i: Hexadecanoyl-[acyl-carrier protein]:malonyl-CoA C-acyltransferase(decarboxylating, oxoacyl- and enoyl-reducing) | H(+) + NADH(2-) + trans-Hexadec-2-enoyl-[acp] <=> NAD(+) + palmitoyl-[acyl-carrier protein] | intracellular | 1.3.1.9, 2.3.1.86 | EUR_06130 | -
MNXR36453_i: R07762 | CO(2) + 3-Oxostearoyl-[acp] + holo-[acyl-carrier protein] <=> carboxyacetyl-[acyl-carrier protein] + palmitoyl-[acyl-carrier protein] | intracellular | 2.3.1.179, 2.3.1.199, 2.3.1.41 | EUR_06160 | -
MNXR1836_i: Hexadecanoyl-[acyl-carrier protein:malonyl-CoA C-acyltransferase(decarboxylating, oxoacyl- and enoyl-reducing and thioester-hydrolysing) | H(+) + trans-Hexadec-2-enoyl-[acp] + NADPH <=> NADP(+) + palmitoyl-[acyl-carrier protein] | intracellular | 1.3.1.10, 2.3.1.85 | EUR_06130 | -
MNXR192_i: R07763 | H(+) + 3-Oxostearoyl-[acp] + NADPH <=> 3-Hydroxyoctadecanoyl-[acp] + NADP(+) | intracellular | 1.1.1.100 | EUR_06150 or EUR_08150 | -
MNXR148_i: R07764 | H2O + (2E)-Octadecenoyl-[acp] <=> 3-Hydroxyoctadecanoyl-[acp] | intracellular | 4.2.1.134 | EUR_06170 | -
MNXR190_i: (3R)-3-Hydroxypalmitoyl-[acyl-carrier-protein]:NADP+ oxidoreductase | H(+) + 3-oxopalmitoyl-[acyl-carrier protein] + NADPH <=> (3R)-3-Hydroxypalmitoyl-[acyl-carrier protein] + NADP(+) | intracellular | 1.1.1.100, 2.3.1.85, 2.3.1.86 | EUR_06150 or EUR_08150 | -
MNXR146_i: (3R)-3-Hydroxypalmitoyl-[acyl-carrier-protein] hydro-lyase | H2O + trans-Hexadec-2-enoyl-[acp] <=> (3R)-3-Hydroxypalmitoyl-[acyl-carrier protein] | intracellular | 2.3.1.85, 2.3.1.86, 4.2.1.59, 4.2.1.61 | EUR_06170 | -
MNXR188_i: (3R)-3-Hydroxytetradecanoyl-[acyl-carrier-protein]:NADP+ oxidoreductase | H(+) + 3-Oxotetradecanoyl-[acp] + NADPH <=> (3R)-3-Hydroxytetradecanoyl-[acyl-carrier protein] + NADP(+) | intracellular | 1.1.1.100, 2.3.1.85, 2.3.1.86 | EUR_06150 or EUR_08150 | -
MNXR144_i: (3R)-3-Hydroxypalmitoyl-[acyl-carrier-protein] hydro-lyase | H2O + trans-Tetradec-2-enoyl-[acp] <=> (3R)-3-Hydroxytetradecanoyl-[acyl-carrier protein] | intracellular | 2.3.1.85, 2.3.1.86, 4.2.1.59, 4.2.1.61 | EUR_06170 | -
MNXR186_i: (3R)-3-Hydroxydodecanoyl-[acyl-carrier-protein]:NADP+ oxidoreductase | H(+) + 3-Oxododecanoyl-[acp] + NADPH <=> (R)-3-Hydroxydodecanoyl-[acp] + NADP(+) | intracellular | 1.1.1.100, 2.3.1.85, 2.3.1.86 | EUR_06150 or EUR_08150 | -
MNXR142_i: (3R)-3-Hydroxybutanoyl-[acyl-carrier-protein] hydro-lyase | H2O + trans-Dodec-2-enoyl-[acp] <=> (R)-3-Hydroxydodecanoyl-[acp] | intracellular | 2.3.1.85, 2.3.1.86, 4.2.1.58, 4.2.1.59, 4.2.1.60, 4.2.1.61 | EUR_06170 | -
MNXR185_i: (3R)-3-Hydroxydecanoyl-[acyl-carrier-protein]:NADP+ oxidoreductase | H(+) + 3-Oxodecanoyl-[acp] + NADPH <=> (3R)-3-Hydroxydecanoyl-[acyl-carrier protein] + NADP(+) | intracellular | 1.1.1.100, 2.3.1.85, 2.3.1.86 | EUR_06150 or EUR_08150 | -
MNXR141_i: (3R)-3-Hydroxybutanoyl-[acyl-carrier-protein] hydro-lyase | H2O + trans-Dec-2-enoyl-[acp] <=> (3R)-3-Hydroxydecanoyl-[acyl-carrier protein] | intracellular | 2.3.1.85, 2.3.1.86, 4.2.1.58, 4.2.1.59, 4.2.1.60, 4.2.1.61 | EUR_06170 | -
MNXR196_i: (3R)-3-Hydroxyoctanoyl-[acyl-carrier-protein]:NADP+ oxidoreductase | H(+) + 3-Oxooctanoyl-[acp] + NADPH <=> (3R)-3-Hydroxyoctanoyl-[acyl-carrier protein] + NADP(+) | intracellular | 1.1.1.100, 2.3.1.85, 2.3.1.86 | EUR_06150 or EUR_08150 | -
MNXR152_i: (3R)-3-Hydroxybutanoyl-[acyl-carrier-protein] hydro-lyase | H2O + trans-Oct-2-enoyl-[acp] <=> (3R)-3-Hydroxyoctanoyl-[acyl-carrier protein] | intracellular | 2.3.1.85, 2.3.1.86, 4.2.1.58, 4.2.1.59, 4.2.1.61 | EUR_06170 | -
MNXR195_i: (3R)-3-Hydroxyhexanoyl-[acyl-carrier-protein]:NADP+ oxidoreductase | H(+) + 3-Oxohexanoyl-[acp] + NADPH <=> (R)-3-Hydroxyhexanoyl-[acp] + NADP(+) | intracellular | 1.1.1.100, 2.3.1.85, 2.3.1.86 | EUR_06150 or EUR_08150 | -
MNXR151_i: (3R)-3-Hydroxybutanoyl-[acyl-carrier-protein] hydro-lyase | H2O + trans-Hex-2-enoyl-[acp] <=> (R)-3-Hydroxyhexanoyl-[acp] | intracellular | 2.3.1.85, 2.3.1.86, 4.2.1.58, 4.2.1.59 | EUR_06170 | -
MNXR15709_i: (3R)-3-Hydroxybutanoyl-[acyl-carrier protein]:NADP+ oxidoreductase | H(+) + acetoacetyl-[acyl-carrier protein] + NADPH <=> NADP(+) + (3R)-3-Hydroxybutanoyl-[acyl-carrier protein] | intracellular | 1.1.1.100, 2.3.1.85, 2.3.1.86 | EUR_06150 or EUR_08150 | -
MNXR7646_i: (3R)-3-Hydroxybutanoyl-[acyl-carrier-protein] hydro-lyase | H2O + But-2-enoyl-[acyl-carrier protein] <=> (3R)-3-Hydroxybutanoyl-[acyl-carrier protein] | intracellular | 4.2.1.58, 4.2.1.59 | EUR_06170 | -
MNXR1832_i: Tetradecanoyl-[acyl-carrier protein]:malonyl-CoA C-acyltransferase(decarboxylating, oxoacyl- and enoyl-reducing and thioester-hydrolysing) | H(+) + trans-Tetradec-2-enoyl-[acp] + NADPH <=> NADP(+) + myristoyl-[acyl-carrier protein] | intracellular | 1.3.1.10, 2.3.1.85 | EUR_06130 | -
MNXR1831_i: Tetradecanoyl-[acyl-carrier protein]:malonyl-CoA C-acyltransferase(decarboxylating, oxoacyl- and enoyl-reducing) | H(+) + NADH(2-) + trans-Tetradec-2-enoyl-[acp] <=> myristoyl-[acyl-carrier protein] + NAD(+) | intracellular | 1.3.1.9, 2.3.1.86 | EUR_06130 | -
MNXR36129_i: Tetradecanoyl-[acyl-carrier protein]:malonyl-[acyl-carrier-protein] C-acyltransferase (decarboxylating) | CO(2) + 3-oxopalmitoyl-[acyl-carrier protein] + holo-[acyl-carrier protein] <=> carboxyacetyl-[acyl-carrier protein] + myristoyl-[acyl-carrier protein] | intracellular | 2.3.1.179, 2.3.1.180, 2.3.1.41, 2.3.1.85, 2.3.1.86 | EUR_06160 | -
MNXR36022_i: Acyl-[acyl-carrier-protein]:malonyl-[acyl-carrier-protein] C-acyltransferase (decarboxylating) | acetyl-[acyl-carrier protein] + carboxyacetyl-[acyl-carrier protein] <=> acetoacetyl-[acyl-carrier protein] + CO(2) + holo-[acyl-carrier protein] | intracellular | 2.3.1.179, 2.3.1.180, 2.3.1.41, 2.3.1.85, 2.3.1.86 | EUR_06190 or EUR_06160 | -
MNXR35617_i: acetyl-CoA:[acyl-carrier-protein] S-acetyltransferase | CoA + acetyl-[acyl-carrier protein] <=> acetyl-CoA(4-) + holo-[acyl-carrier protein] | intracellular | 2.3.1.179, 2.3.1.180, 2.3.1.38, 2.3.1.41, 2.3.1.85, 2.3.1.86 | EUR_06190 | -
MNXR54913_i: dodecanoyl-[acyl-carrier-protein]:malonyl-[acyl-carrier-protein] C-acyltransferase (decarboxylating) | CO(2) + 3-Oxotetradecanoyl-[acp] + holo-[acyl-carrier protein] <=> carboxyacetyl-[acyl-carrier protein] + a dodecanoyl-[acp] | intracellular | 2.3.1.179, 2.3.1.180, 2.3.1.41, 2.3.1.85, 2.3.1.86 | EUR_06160 | -
MNXR55308_i: Dodecanoyl-[acyl-carrier protein]:malonyl-CoA C-acyltransferase(decarboxylating, oxoacyl- and enoyl-reducing) | H(+) + NADH(2-) + trans-Dodec-2-enoyl-[acp] <=> a dodecanoyl-[acp] + NAD(+) | intracellular | 1.3.1.9, 2.3.1.86 | EUR_06130 | -
MNXR55309_i: Dodecanoyl-[acyl-carrier protein]: malonyl-CoA C-acyltransferase(decarboxylating, oxoacyl- and enoyl-reducing and thioester-hydrolysing) | H(+) + trans-Dodec-2-enoyl-[acp] + NADPH <=> NADP(+) + a dodecanoyl-[acp] | intracellular | 1.3.1.10, 2.3.1.85 | EUR_06130 | -
MNXR1826_i: Decanoyl-[acyl-carrier protein]:malonyl-CoA C-acyltransferase(decarboxylating, oxoacyl- and enoyl-reducing and thioester-hydrolysing) | H(+) + trans-Dec-2-enoyl-[acp] + NADPH <=> decanoyl-[acyl-carrier protein] + NADP(+) | intracellular | 1.3.1.10, 2.3.1.85 | EUR_06130 | -
MNXR1825_i: Decanoyl-[acyl-carrier protein]:malonyl-CoA C-acyltransferase(decarboxylating, oxoacyl- and enoyl-reducing) | H(+) + NADH(2-) + trans-Dec-2-enoyl-[acp] <=> decanoyl-[acyl-carrier protein] + NAD(+) | intracellular | 1.3.1.9, 2.3.1.86 | EUR_06130 | -
MNXR36128_i: Decanoyl-[acyl-carrier protein]:malonyl-[acyl-carrier-protein] C-acyltransferase (decarboxylating) | CO(2) + 3-Oxododecanoyl-[acp] + holo-[acyl-carrier protein] <=> decanoyl-[acyl-carrier protein] + carboxyacetyl-[acyl-carrier protein] | intracellular | 2.3.1.179, 2.3.1.180, 2.3.1.41, 2.3.1.85, 2.3.1.86 | EUR_06160 | -
MNXR36127_i: Octanoyl-[acyl-carrier protein]:malonyl-[acyl-carrier-protein] C-acyltransferase (decarboxylating) | CO(2) + 3-Oxodecanoyl-[acp] + holo-[acyl-carrier protein] <=> carboxyacetyl-[acyl-carrier protein] + octanoyl-[acyl-carrier protein] | intracellular | 2.3.1.179, 2.3.1.180, 2.3.1.41, 2.3.1.85, 2.3.1.86 | EUR_06160 | -
MNXR36126_i: hexanoyl-[acyl-carrier protein]:malonyl-[acyl-carrier-protein] C-acyltransferase (decarboxylating) | CO(2) + 3-Oxooctanoyl-[acp] + holo-[acyl-carrier protein] <=> carboxyacetyl-[acyl-carrier protein] + Hexanoyl-[acp] | intracellular | 2.3.1.179, 2.3.1.180, 2.3.1.41, 2.3.1.85, 2.3.1.86 | EUR_06160 | -
MNXR1845_i: Hexanoyl-[acyl-carrier protein]:malonyl-CoA C-acyltransferase(decarboxylating, oxoacyl- and enoyl-reducing) | H(+) + NADH(2-) + trans-Hex-2-enoyl-[acp] <=> Hexanoyl-[acp] + NAD(+) | intracellular | 1.3.1.9, 2.3.1.86 | EUR_06130 | -
MNXR1846_i: Hexanoyl-[acyl-carrier protein]:oxoacyl- and enoyl-reducing and thioester-hydrolysing) | H(+) + trans-Hex-2-enoyl-[acp] + NADPH <=> Hexanoyl-[acp] + NADP(+) | intracellular | 1.3.1.10, 2.3.1.85 | EUR_06130 | -
MNXR1848_i: Octanoyl-[acyl-carrier protein]:malonyl-CoA C-acyltransferase(decarboxylating, oxoacyl- and enoyl-reducing and thioester-hydrolysing) | H(+) + trans-Oct-2-enoyl-[acp] + NADPH <=> NADP(+) + octanoyl-[acyl-carrier protein] | intracellular | 1.3.1.10, 2.3.1.85 | EUR_06130 | -
MNXR1844_i: Butyryl-[acyl-carrier protein]:malonyl-CoA C-acyltransferase(decarboxylating, oxoacyl- and enoyl-reducing and thioester-hydrolysing) | H(+) + But-2-enoyl-[acyl-carrier protein] + NADPH <=> Butyryl-[acp] + NADP(+) | intracellular | 1.3.1.10 | EUR_06130 | -
MNXR1843_i: Butyryl-[acyl-carrier protein]:malonyl-CoA C-acyltransferase(decarboxylating, oxoacyl- and enoyl-reducing) | H(+) + NADH(2-) + But-2-enoyl-[acyl-carrier protein] <=> Butyryl-[acp] + NAD(+) | intracellular | 1.3.1.9, 2.3.1.86 | EUR_06130 | -
MNXR36125_i: butyryl-[acyl-carrier protein]:malonyl-[acyl-carrier-protein] C-acyltransferase (decarboxylating) | CO(2) + 3-Oxohexanoyl-[acp] + holo-[acyl-carrier protein] <=> carboxyacetyl-[acyl-carrier protein] + Butyryl-[acp] | intracellular | 2.3.1.179, 2.3.1.180, 2.3.1.41, 2.3.1.85, 2.3.1.86 | EUR_06160 | -
MNXR35619_i: Malonyl-CoA:[acyl-carrier-protein] S-malonyltransferase | CoA + carboxyacetyl-[acyl-carrier protein] <=> malonyl-CoA(5-) + holo-[acyl-carrier protein] | intracellular | 2.3.1.0, 2.3.1.39, 2.3.1.85, 2.3.1.86 | EUR_06140 | -
MNXR358_i: Acetyl-CoA:carbon-dioxide ligase (ADP-forming) | H(+) + malonyl-CoA(5-) + ADP + phosphate <=> acetyl-CoA(4-) + ATP + bicarbonate | intracellular | 6.4.1.2 | EUR_06180 | -
MNXR1847_i: Octanoyl-[acyl-carrier protein]:malonyl-CoA C-acyltransferase(decarboxylating, oxoacyl- and enoyl-reducing) | H(+) + NADH(2-) + trans-Oct-2-enoyl-[acp] <=> NAD(+) + octanoyl-[acyl-carrier protein] | intracellular | 1.3.1.9, 2.3.1.86 | EUR_06130 | -
MNXR1839_i: R07765 | H(+) + NADH(2-) + (2E)-Octadecenoyl-[acp] <=> Octadecanoyl-[acyl-carrier protein] + NAD(+) | intracellular | 1.3.1.93 | EUR_06130 | -
MNXR2003_i: Palmitate:CoA ligase (AMP-forming) | diphosphate(3-) + AMP + palmitoyl-CoA <=> palmitate + CoA + ATP | intracellular | 6.2.1.12, 6.2.1.3 | EUR_20600 | -

Genes: EUR_06130, EUR_06170, EUR_06160, EUR_06150, EUR_08150, EUR_06190, EUR_06140, EUR_20600, EUR_06180